AGORA2 Escherichia coli P0299917 5: Transport, periplasmatic (part 6 of 6)
Organism: Escherichia coli P0299917 5
1144 reactions.

reaction | equation | compartment | EC | gene rule | PMID
SB_Ytex: Sb_Y (Intermediate Of M4) diffusion extracellular to periplasm | Sb_Y (Intermediate Of M4) [extracellular space] ⇌ Sb_Y (Intermediate Of M4) [periplasm] | several | - | - | -
SCH_488128tex: SCH 488128 diffusion extracellular to periplasm | SCH 488128 [extracellular space] ⇌ SCH 488128 [periplasm] | several | - | - | -
SCH_488128t2pp: Glucuronate transport in via proton symport SCH 488128, periplasmatic | H+ [periplasm] + SCH 488128 [periplasm] → H+ [cytosol] + SCH 488128 [cytosol] | several | - | - | -
SCH_57871_GLCtex: SCH 57871 Glucuronide diffusion extracellular to periplasm | SCH 57871 Glucuronide [extracellular space] ⇌ SCH 57871 Glucuronide [periplasm] | several | - | - | -
SCH_57871_GLCt2pp: Glucuronate transport in via proton symport SCH 57871 Glucuronide, periplasmatic | H+ [periplasm] + SCH 57871 Glucuronide [periplasm] → H+ [cytosol] + SCH 57871 Glucuronide [cytosol] | several | - | - | -
SCH_57871tepp: beta-glucuronidase reaction product export SCH 57871, periplasmatic | SCH 57871 [cytosol] → SCH 57871 [periplasm] | several | - | - | -
SCH_57871tex: SCH 57871 diffusion extracellular to periplasm | SCH 57871 [extracellular space] ⇌ SCH 57871 [periplasm] | several | - | - | -
SELNItex: selenite diffusion extracellular to periplasm | selenite [extracellular space] ⇌ selenite [periplasm] | several | - | - | -
SELtex: selenate diffusion extracellular to periplasm | selenate [extracellular space] ⇌ selenate [periplasm] | several | - | - | -
SER_Dtex: D-serine diffusion extracellular to periplasm | D-serine [extracellular space] ⇌ D-serine [periplasm] | several | - | - | -
DSERt2rpp: d_Serine transport via proton symport, periplasmatic | H+ [periplasm] + D-serine [periplasm] ⇌ H+ [cytosol] + D-serine [cytosol] | several | - | - | -
SER_Ltex: L-serine diffusion extracellular to periplasm | L-serine [extracellular space] ⇌ L-serine [periplasm] | several | - | - | -
r2471pp: Major Facilitator (Mfs) Tcdb:2.A.18.8.1, periplasmatic | H+ [periplasm] + L-serine [periplasm] → H+ [cytosol] + L-serine [cytosol] | several | - | - | -
r2526pp: Major Facilitator (Mfs) Tcdb:2.A.1.44.1, periplasmatic | L-serine [periplasm] ⇌ L-serine [cytosol] | several | - | - | -
SFND_1689_GLCtex: Nw 1689 Acyl Glucuronide diffusion extracellular to periplasm | Nw 1689 Acyl Glucuronide [extracellular space] ⇌ Nw 1689 Acyl Glucuronide [periplasm] | several | - | - | -
SFND_1689_GLCt2pp: Glucuronate transport in via proton symport Nw 1689 Acyl Glucuronide, periplasmatic | H+ [periplasm] + Nw 1689 Acyl Glucuronide [periplasm] → H+ [cytosol] + Nw 1689 Acyl Glucuronide [cytosol] | several | - | - | -
SFND_1689tepp: beta-glucuronidase reaction product export Nw 1689 (N-Dealkylated Safinamide), periplasmatic | Nw 1689 (N-Dealkylated Safinamide) [cytosol] → Nw 1689 (N-Dealkylated Safinamide) [periplasm] | several | - | - | -
SFND_1689tex: Nw 1689 (N-Dealkylated Safinamide) diffusion extracellular to periplasm | Nw 1689 (N-Dealkylated Safinamide) [extracellular space] ⇌ Nw 1689 (N-Dealkylated Safinamide) [periplasm] | several | - | - | -
SFTZ_GLCtex: Sulfathiazole Glucuronide diffusion extracellular to periplasm | Sulfathiazole Glucuronide [extracellular space] ⇌ Sulfathiazole Glucuronide [periplasm] | several | - | - | -
SFTZ_GLCt2pp: Glucuronate transport in via proton symport Sulfathiazole Glucuronide, periplasmatic | H+ [periplasm] + Sulfathiazole Glucuronide [periplasm] → H+ [cytosol] + Sulfathiazole Glucuronide [cytosol] | several | - | - | -
SFTZtepp: beta-glucuronidase reaction product export Sulfathiazole, periplasmatic | Sulfathiazole [cytosol] → Sulfathiazole [periplasm] | several | - | - | -
SFTZtex: Sulfathiazole diffusion extracellular to periplasm | Sulfathiazole [extracellular space] ⇌ Sulfathiazole [periplasm] | several | - | - | -
SHEMEtex: Siroheme diffusion extracellular to periplasm | Siroheme [extracellular space] ⇌ Siroheme [periplasm] | several | - | - | -
SHEMEabcpp: Siroheme transport via ABC system, periplasmatic | ATP [cytosol] + H2O [cytosol] + Siroheme [periplasm] → ADP [cytosol] + H+ [cytosol] + phosphate [cytosol] + Siroheme [cytosol] | several | - | - | -
SIMVGLUCtex: simvastatin-acyl-glucuronide diffusion extracellular to periplasm | simvastatin-acyl-glucuronide [extracellular space] ⇌ simvastatin-acyl-glucuronide [periplasm] | several | - | - | -
SIMVGLUCt2pp: Glucuronate transport in via proton symport simvastatin-acyl-glucuronide, periplasmatic | H+ [periplasm] + simvastatin-acyl-glucuronide [periplasm] → H+ [cytosol] + simvastatin-acyl-glucuronide [cytosol] | several | - | - | -
SMAP_GLCtex: 2-Sulfamoylacetylphenol Glucuronide diffusion extracellular to periplasm | 2-Sulfamoylacetylphenol Glucuronide [extracellular space] ⇌ 2-Sulfamoylacetylphenol Glucuronide [periplasm] | several | - | - | -
SMAP_GLCt2pp: Glucuronate transport in via proton symport 2-Sulfamoylacetylphenol Glucuronide, periplasmatic | H+ [periplasm] + 2-Sulfamoylacetylphenol Glucuronide [periplasm] → H+ [cytosol] + 2-Sulfamoylacetylphenol Glucuronide [cytosol] | several | - | - | -
SMAPtepp: beta-glucuronidase reaction product export 2-Sulfamoylacetylphenol, periplasmatic | 2-Sulfamoylacetylphenol [cytosol] → 2-Sulfamoylacetylphenol [periplasm] | several | - | - | -
SMAPtex: 2-Sulfamoylacetylphenol diffusion extracellular to periplasm | 2-Sulfamoylacetylphenol [extracellular space] ⇌ 2-Sulfamoylacetylphenol [periplasm] | several | - | - | -
SMVACIDtepp: beta-glucuronidase reaction product export simvastatin dihydroxy acid form, periplasmatic | simvastatin dihydroxy acid form [cytosol] → simvastatin dihydroxy acid form [periplasm] | several | - | - | -
SMVACIDtex: simvastatin dihydroxy acid form diffusion extracellular to periplasm | simvastatin dihydroxy acid form [extracellular space] ⇌ simvastatin dihydroxy acid form [periplasm] | several | - | - | -
SN38Gtex: SN38 glucuronide diffusion extracellular to periplasm | SN38 glucuronide [extracellular space] ⇌ SN38 glucuronide [periplasm] | several | - | - | -
SN38Gt2pp: Glucuronate transport in via proton symport SN38 glucuronide, periplasmatic | H+ [periplasm] + SN38 glucuronide [periplasm] → H+ [cytosol] + SN38 glucuronide [cytosol] | several | - | - | -
SN38tepp: beta-glucuronidase reaction product export SN-38 (active metabolite of irinotecan), periplasmatic | SN-38 [cytosol] → SN-38 [periplasm] | several | - | - | -
SN38tex: SN-38 diffusion extracellular to periplasm | SN-38 [extracellular space] ⇌ SN-38 [periplasm] | several | - | - | -
SO4tex: sulfate diffusion extracellular to periplasm | sulfate [extracellular space] ⇌ sulfate [periplasm] | several | - | - | -
SO4t2pp: sulfate transport in via proton symport, periplasmatic | H+ [periplasm] + sulfate [periplasm] ⇌ H+ [cytosol] + sulfate [cytosol] | several | - | - | -
SULabcpp: sulfate transport via ABC system, periplasmatic | ATP [cytosol] + H2O [cytosol] + sulfate [periplasm] → ADP [cytosol] + H+ [cytosol] + phosphate [cytosol] + sulfate [cytosol] | several | 3.6.3.25 | - | -
SPMDtex: Spermidine diffusion extracellular to periplasm | Spermidine [extracellular space] ⇌ Spermidine [periplasm] | several | - | - | -
SPMDabcpp: spermidine transport via ABC system, periplasmatic | ATP [cytosol] + H2O [cytosol] + Spermidine [periplasm] → ADP [cytosol] + H+ [cytosol] + phosphate [cytosol] + Spermidine [cytosol] | several | 3.6.3.31 | - | -
SPZ_GLCtex: Sulfinpyrazone Glucuronide diffusion extracellular to periplasm | Sulfinpyrazone Glucuronide [extracellular space] ⇌ Sulfinpyrazone Glucuronide [periplasm] | several | - | - | -
SPZ_GLCt2pp: Glucuronate transport in via proton symport Sulfinpyrazone Glucuronide, periplasmatic | H+ [periplasm] + Sulfinpyrazone Glucuronide [periplasm] → H+ [cytosol] + Sulfinpyrazone Glucuronide [cytosol] | several | - | - | -
SPZ_SFN_GLCtex: Sulfinpyrazone Sulfone Glucuronide diffusion extracellular to periplasm | Sulfinpyrazone Sulfone Glucuronide [extracellular space] ⇌ Sulfinpyrazone Sulfone Glucuronide [periplasm] | several | - | - | -
SPZ_SFN_GLCt2pp: Glucuronate transport in via proton symport Sulfinpyrazone Sulfone Glucuronide, periplasmatic | H+ [periplasm] + Sulfinpyrazone Sulfone Glucuronide [periplasm] → H+ [cytosol] + Sulfinpyrazone Sulfone Glucuronide [cytosol] | several | - | - | -
SPZ_SFNtepp: beta-glucuronidase reaction product export Sulfinpyrazone Sulfone, periplasmatic | Sulfinpyrazone Sulfone [cytosol] → Sulfinpyrazone Sulfone [periplasm] | several | - | - | -
SPZ_SFNtex: Sulfinpyrazone Sulfone diffusion extracellular to periplasm | Sulfinpyrazone Sulfone [extracellular space] ⇌ Sulfinpyrazone Sulfone [periplasm] | several | - | - | -
SPZtepp: beta-glucuronidase reaction product export Sulfinpyrazone, periplasmatic | Sulfinpyrazone [cytosol] → Sulfinpyrazone [periplasm] | several | - | - | -
SPZtex: Sulfinpyrazone diffusion extracellular to periplasm | Sulfinpyrazone [extracellular space] ⇌ Sulfinpyrazone [periplasm] | several | - | - | -
STG_M3tex: Sitagliptin M3 (Ether Glucuronide Conjugate Of A Hydroxylated Derivative) diffusion extracellular to periplasm | Sitagliptin M3 (Ether Glucuronide Conjugate Of A Hydroxylated Derivative) [extracellular space] ⇌ Sitagliptin M3 (Ether Glucuronide Conjugate Of A Hydroxylated Derivative) [periplasm] | several | - | - | -
STG_M3t2pp: Glucuronate transport in via proton symport Sitagliptin M3 (Ether Glucuronide Conjugate Of A Hydroxylated Derivative), periplasm... <Preview truncated at 128 characters> | H+ [periplasm] + Sitagliptin M3 (Ether Glucuronide Conjugate Of A Hydroxylated Derivative) [periplasm] → H+ [cytosol] + Sitagliptin M3 (Ether Glucuronide Conjugate Of A Hydroxylated Derivative) [cytosol] | several | - | - | -
STG_M4tex: Sitagliptin M4 (N-Carbomyl Glucuronide Conjugate) diffusion extracellular to periplasm | Sitagliptin M4 (N-Carbomyl Glucuronide Conjugate) [extracellular space] ⇌ Sitagliptin M4 (N-Carbomyl Glucuronide Conjugate) [periplasm] | several | - | - | -
STG_M4t2pp: Glucuronate transport in via proton symport Sitagliptin M4 (N-Carbomyl Glucuronide Conjugate), periplasmatic | H+ [periplasm] + Sitagliptin M4 (N-Carbomyl Glucuronide Conjugate) [periplasm] → H+ [cytosol] + Sitagliptin M4 (N-Carbomyl Glucuronide Conjugate) [cytosol] | several | - | - | -
STGtepp: beta-glucuronidase reaction product export Sitagliptin, periplasmatic | Sitagliptin [cytosol] → Sitagliptin [periplasm] | several | - | - | -
STGtex: Sitagliptin diffusion extracellular to periplasm | Sitagliptin [extracellular space] ⇌ Sitagliptin [periplasm] | several | - | - | -
SUCRtex: Sucrose diffusion extracellular to periplasm | Sucrose [extracellular space] ⇌ Sucrose [periplasm] | several | - | - | -
SUCptspp: sucrose transport via PEP:Pyr PTS, periplasmatic | Phosphoenolpyruvate [cytosol] + Sucrose [periplasm] → Pyruvate [cytosol] + Sucrose 6-phosphate [cytosol] | several | - | - | -
SULFACtex: sulfoacetate diffusion extracellular to periplasm | sulfoacetate [extracellular space] ⇌ sulfoacetate [periplasm] | several | - | - | -
SULFACabcpp: sulfoacetate transport via ABC system, periplasmatic | ATP [cytosol] + H2O [cytosol] + sulfoacetate [periplasm] → ADP [cytosol] + H+ [cytosol] + phosphate [cytosol] + sulfoacetate [cytosol] | several | - | - | -
S_4OH_WARF_GLCtex: S-4-Hydroxywarfarin Glucuronate diffusion extracellular to periplasm | S-4-Hydroxywarfarin Glucuronate [extracellular space] ⇌ S-4-Hydroxywarfarin Glucuronate [periplasm] | several | - | - | -
S_4OH_WARF_GLCt2pp: Glucuronate transport in via proton symport S-4-Hydroxywarfarin Glucuronate, periplasmatic | S-4-Hydroxywarfarin Glucuronate [periplasm] + H+ [periplasm] → S-4-Hydroxywarfarin Glucuronate [cytosol] + H+ [cytosol] | several | - | - | -
S_4OH_WARFtepp: beta-glucuronidase reaction product export S-4-Hydroxywarfarin, periplasmatic | S-4-Hydroxywarfarin [cytosol] → S-4-Hydroxywarfarin [periplasm] | several | - | - | -
S_4OH_WARFtex: S-4-Hydroxywarfarin diffusion extracellular to periplasm | S-4-Hydroxywarfarin [extracellular space] ⇌ S-4-Hydroxywarfarin [periplasm] | several | - | - | -
S_6OH_WARF_GLCtex: S-6-Hydroxywarfarin Glucuronate diffusion extracellular to periplasm | S-6-Hydroxywarfarin Glucuronate [extracellular space] ⇌ S-6-Hydroxywarfarin Glucuronate [periplasm] | several | - | - | -
S_6OH_WARF_GLCt2pp: Glucuronate transport in via proton symport S-6-Hydroxywarfarin Glucuronate, periplasmatic | S-6-Hydroxywarfarin Glucuronate [periplasm] + H+ [periplasm] → S-6-Hydroxywarfarin Glucuronate [cytosol] + H+ [cytosol] | several | - | - | -
S_6OH_WARFtepp: beta-glucuronidase reaction product export S-6-Hydroxywarfarin, periplasmatic | S-6-Hydroxywarfarin [cytosol] → S-6-Hydroxywarfarin [periplasm] | several | - | - | -
S_6OH_WARFtex: S-6-Hydroxywarfarin diffusion extracellular to periplasm | S-6-Hydroxywarfarin [extracellular space] ⇌ S-6-Hydroxywarfarin [periplasm] | several | - | - | -
TAGURtex: D-Tagaturonate diffusion extracellular to periplasm | D-Tagaturonate [extracellular space] ⇌ D-Tagaturonate [periplasm] | several | - | - | -
TAGURabcpp: D-Tagaturonate transport via ABC system, periplasmatic | ATP [cytosol] + H2O [cytosol] + D-Tagaturonate [periplasm] → ADP [cytosol] + H+ [cytosol] + phosphate [cytosol] + D-Tagaturonate [cytosol] | several | - | - | -
TATtex: N-(2-Methyl-3-Chlorophenyl)-Anthranilic Acid diffusion extracellular to periplasm | N-(2-Methyl-3-Chlorophenyl)-Anthranilic Acid [extracellular space] ⇌ N-(2-Methyl-3-Chlorophenyl)-Anthranilic Acid [periplasm] | several | - | - | -
TATt2pp: Glucuronate transport in via proton symport N-(2-Methyl-3-Chlorophenyl)-Anthranilic Acid, periplasmatic | H+ [periplasm] + N-(2-Methyl-3-Chlorophenyl)-Anthranilic Acid [periplasm] → H+ [cytosol] + N-(2-Methyl-3-Chlorophenyl)-Anthranilic Acid [cytosol] | several | - | - | -
TAURtex: Taurine diffusion extracellular to periplasm | Taurine [extracellular space] ⇌ Taurine [periplasm] | several | - | - | -
TAURabcpp: taurine transport via ABC system, periplasmatic | ATP [cytosol] + H2O [cytosol] + Taurine [periplasm] → ADP [cytosol] + H+ [cytosol] + phosphate [cytosol] + Taurine [cytosol] | several | 3.6.3.36 | - | -
TGZ_GLCtex: Troglitazone Glucuronide diffusion extracellular to periplasm | Troglitazone Glucuronide [extracellular space] ⇌ Troglitazone Glucuronide [periplasm] | several | - | - | -
TGZ_GLCt2pp: Glucuronate transport in via proton symport Troglitazone Glucuronide, periplasmatic | H+ [periplasm] + Troglitazone Glucuronide [periplasm] → H+ [cytosol] + Troglitazone Glucuronide [cytosol] | several | - | - | -
TGZtepp: beta-glucuronidase reaction product export Troglitazone, periplasmatic | Troglitazone [cytosol] → Troglitazone [periplasm] | several | - | - | -
TGZtex: Troglitazone diffusion extracellular to periplasm | Troglitazone [extracellular space] ⇌ Troglitazone [periplasm] | several | - | - | -
THFtepp: Tetrahydrofolate secretion, periplasmatic | 5,6,7,8-Tetrahydrofolate [cytosol] → 5,6,7,8-Tetrahydrofolate [periplasm] | several | - | - | -
THFtex: 5,6,7,8-Tetrahydrofolate diffusion extracellular to periplasm | 5,6,7,8-Tetrahydrofolate [extracellular space] ⇌ 5,6,7,8-Tetrahydrofolate [periplasm] | several | - | - | -
THMtex: Thiamin diffusion extracellular to periplasm | Thiamin [extracellular space] ⇌ Thiamin [periplasm] | several | - | - | -
THMabcpp: thiamine transport via ABC system, periplasmatic | ATP [cytosol] + H2O [cytosol] + Thiamin [periplasm] → ADP [cytosol] + H+ [cytosol] + phosphate [cytosol] + Thiamin [cytosol] | several | - | - | -
THMtepp: Thiamine export via diffusion, periplasmatic | Thiamin [cytosol] → Thiamin [periplasm] | several | - | - | -
THR_Ltex: L-threonine diffusion extracellular to periplasm | L-threonine [extracellular space] ⇌ L-threonine [periplasm] | several | - | - | -
THRt2rpp: L-threonine reversible transport via proton symport, periplasmatic | H+ [periplasm] + L-threonine [periplasm] ⇌ H+ [cytosol] + L-threonine [cytosol] | several | - | - | -
THSACMPtepp: beta-glucuronidase reaction product export thiomethyl-sulphoxide-conjugate-acetaminophen, periplasmatic | thiomethyl-sulphoxide-conjugate-acetaminophen [cytosol] → thiomethyl-sulphoxide-conjugate-acetaminophen [periplasm] | several | - | - | -
THSACMPtex: thiomethyl-sulphoxide-conjugate-acetaminophen diffusion extracellular to periplasm | thiomethyl-sulphoxide-conjugate-acetaminophen [extracellular space] ⇌ thiomethyl-sulphoxide-conjugate-acetaminophen [periplasm] | several | - | - | -
THYMDtex: Thymidine diffusion extracellular to periplasm | Thymidine [extracellular space] ⇌ Thymidine [periplasm] | several | - | - | -
THMDt2rpp: Thymidine Transport in via Proton Symport Reversible, periplasmatic | H+ [periplasm] + Thymidine [periplasm] ⇌ H+ [cytosol] + Thymidine [cytosol] | several | - | - | -
THMDt4pp: Thymidine Transport in via Sodium Symport, periplasmatic | Sodium [periplasm] + Thymidine [periplasm] → Sodium [cytosol] + Thymidine [cytosol] | several | - | - | -
TLF_A_1Atepp: beta-glucuronidase reaction product export Tolfenamic Acid 1A, periplasmatic | Tolfenamic Acid 1A [cytosol] → Tolfenamic Acid 1A [periplasm] | several | - | - | -
TLF_A_1Atex: Tolfenamic Acid 1A diffusion extracellular to periplasm | Tolfenamic Acid 1A [extracellular space] ⇌ Tolfenamic Acid 1A [periplasm] | several | - | - | -
TLF_A_1Btepp: beta-glucuronidase reaction product export Tolfenamic Acid 1B, periplasmatic | Tolfenamic Acid 1B [cytosol] → Tolfenamic Acid 1B [periplasm] | several | - | - | -
TLF_A_1Btex: Tolfenamic Acid 1B diffusion extracellular to periplasm | Tolfenamic Acid 1B [extracellular space] ⇌ Tolfenamic Acid 1B [periplasm] | several | - | - | -
TLF_A_1Xtepp: beta-glucuronidase reaction product export Tolfenamic Acid 1X, periplasmatic | Tolfenamic Acid 1X [cytosol] → Tolfenamic Acid 1X [periplasm] | several | - | - | -
TLF_A_1Xtex: Tolfenamic Acid 1X diffusion extracellular to periplasm | Tolfenamic Acid 1X [extracellular space] ⇌ Tolfenamic Acid 1X [periplasm] | several | - | - | -
TLF_A_2Atepp: beta-glucuronidase reaction product export Tolfenamic Acid 2A, periplasmatic | Tolfenamic Acid 2A [cytosol] → Tolfenamic Acid 2A [periplasm] | several | - | - | -
TLF_A_2Atex: Tolfenamic Acid 2A diffusion extracellular to periplasm | Tolfenamic Acid 2A [extracellular space] ⇌ Tolfenamic Acid 2A [periplasm] | several | - | - | -
TLF_A_2tepp: beta-glucuronidase reaction product export Tolfenamic Acid 2, periplasmatic | Tolfenamic Acid 2 [cytosol] → Tolfenamic Acid 2 [periplasm] | several | - | - | -
TLF_A_2tex: Tolfenamic Acid 2 diffusion extracellular to periplasm | Tolfenamic Acid 2 [extracellular space] ⇌ Tolfenamic Acid 2 [periplasm] | several | - | - | -
TLF_A_3tepp: beta-glucuronidase reaction product export Tolfenamic Acid 3, periplasmatic | Tolfenamic Acid 3 [cytosol] → Tolfenamic Acid 3 [periplasm] | several | - | - | -
TLF_A_3tex: Tolfenamic Acid 3 diffusion extracellular to periplasm | Tolfenamic Acid 3 [extracellular space] ⇌ Tolfenamic Acid 3 [periplasm] | several | - | - | -
TLF_A_4tepp: beta-glucuronidase reaction product export Tolfenamic Acid 4, periplasmatic | Tolfenamic Acid 4 [cytosol] → Tolfenamic Acid 4 [periplasm] | several | - | - | -
TLF_A_4tex: Tolfenamic Acid 4 diffusion extracellular to periplasm | Tolfenamic Acid 4 [extracellular space] ⇌ Tolfenamic Acid 4 [periplasm] | several | - | - | -
TLF_A_M1tex: N-(2-Hydroxymethyl-3-Chlorophenyl)-Anthranilic Acid  diffusion extracellular to periplasm | N-(2-Hydroxymethyl-3-Chlorophenyl)-Anthranilic Acid [extracellular space] ⇌ N-(2-Hydroxymethyl-3-Chlorophenyl)-Anthranilic Acid [periplasm] | several | - | - | -
TLF_A_M1t2pp: Glucuronate transport in via proton symport N-(2-Hydroxymethyl-3-Chlorophenyl)-Anthranilic Acid, periplasmatic | H+ [periplasm] + N-(2-Hydroxymethyl-3-Chlorophenyl)-Anthranilic Acid [periplasm] → H+ [cytosol] + N-(2-Hydroxymethyl-3-Chlorophenyl)-Anthranilic Acid [cytosol] | several | - | - | -
TLF_A_M2tex: N-(2-Hydroxymethyl-3-Chloro-4-Hydroxyphenyl)-Anthranilic Acid  diffusion extracellular to periplasm | N-(2-Hydroxymethyl-3-Chloro-4-Hydroxyphenyl)-Anthranilic Acid [extracellular space] ⇌ N-(2-Hydroxymethyl-3-Chloro-4-Hydroxyphenyl)-Anthranilic Acid [periplasm] | several | - | - | -
TLF_A_M2t2pp: Glucuronate transport in via proton symport N-(2-Hydroxymethyl-3-Chloro-4-Hydroxyphenyl)-Anthranilic Acid, periplasmatic | H+ [periplasm] + N-(2-Hydroxymethyl-3-Chloro-4-Hydroxyphenyl)-Anthranilic Acid [periplasm] → H+ [cytosol] + N-(2-Hydroxymethyl-3-Chloro-4-Hydroxyphenyl)-Anthranilic Acid [cytosol] | several | - | - | -
TLF_A_M3tex: N-(2-Formyl-3-Chlorophenyl) Anthranilic Acid  diffusion extracellular to periplasm | N-(2-Formyl-3-Chlorophenyl) Anthranilic Acid [extracellular space] ⇌ N-(2-Formyl-3-Chlorophenyl) Anthranilic Acid [periplasm] | several | - | - | -
TLF_A_M3t2pp: Glucuronate transport in via proton symport N-(2-Formyl-3-Chlorophenyl) Anthranilic Acid, periplasmatic | H+ [periplasm] + N-(2-Formyl-3-Chlorophenyl) Anthranilic Acid [periplasm] → H+ [cytosol] + N-(2-Formyl-3-Chlorophenyl) Anthranilic Acid [cytosol] | several | - | - | -
TLF_A_M4Atex: Tolfenamic Acid M4A diffusion extracellular to periplasm | Tolfenamic Acid M4A [extracellular space] ⇌ Tolfenamic Acid M4A [periplasm] | several | - | - | -
TLF_A_M4At2pp: Glucuronate transport in via proton symport Tolfenamic Acid M4A, periplasmatic | H+ [periplasm] + Tolfenamic Acid M4A [periplasm] → H+ [cytosol] + Tolfenamic Acid M4A [cytosol] | several | - | - | -
TLF_A_M4tex: N-(2-Methyl-3- Chloro-4-Hydroxyphenyl)-Anthranilic Acid  diffusion extracellular to periplasm | N-(2-Methyl-3- Chloro-4-Hydroxyphenyl)-Anthranilic Acid [extracellular space] ⇌ N-(2-Methyl-3- Chloro-4-Hydroxyphenyl)-Anthranilic Acid [periplasm] | several | - | - | -
TLF_A_M4t2pp: Glucuronate transport in via proton symport N-(2-Methyl-3- Chloro-4-Hydroxyphenyl)-Anthranilic Acid, periplasmatic | H+ [periplasm] + N-(2-Methyl-3- Chloro-4-Hydroxyphenyl)-Anthranilic Acid [periplasm] → H+ [cytosol] + N-(2-Methyl-3- Chloro-4-Hydroxyphenyl)-Anthranilic Acid [cytosol] | several | - | - | -
TLF_A_M5Atex: Tolfenamic Acid M5A diffusion extracellular to periplasm | Tolfenamic Acid M5A [extracellular space] ⇌ Tolfenamic Acid M5A [periplasm] | several | - | - | -
TLF_A_M5At2pp: Glucuronate transport in via proton symport Tolfenamic Acid M5A, periplasmatic | H+ [periplasm] + Tolfenamic Acid M5A [periplasm] → H+ [cytosol] + Tolfenamic Acid M5A [cytosol] | several | - | - | -
TLF_A_M5Btex: Tolfenamic Acid M5B diffusion extracellular to periplasm | Tolfenamic Acid M5B [extracellular space] ⇌ Tolfenamic Acid M5B [periplasm] | several | - | - | -
TLF_A_M5Bt2pp: Glucuronate transport in via proton symport Tolfenamic Acid M5B, periplasmatic | H+ [periplasm] + Tolfenamic Acid M5B [periplasm] → H+ [cytosol] + Tolfenamic Acid M5B [cytosol] | several | - | - | -
TLF_A_M5tex: N-(2-Methyl-3-Chloro-5-Hydroxyphenyl)-Anthranilic Acid  diffusion extracellular to periplasm | N-(2-Methyl-3-Chloro-5-Hydroxyphenyl)-Anthranilic Acid [extracellular space] ⇌ N-(2-Methyl-3-Chloro-5-Hydroxyphenyl)-Anthranilic Acid [periplasm] | several | - | - | -
TLF_A_M5t2pp: Glucuronate transport in via proton symport N-(2-Methyl-3-Chloro-5-Hydroxyphenyl)-Anthranilic Acid, periplasmatic | H+ [periplasm] + N-(2-Methyl-3-Chloro-5-Hydroxyphenyl)-Anthranilic Acid [periplasm] → H+ [cytosol] + N-(2-Methyl-3-Chloro-5-Hydroxyphenyl)-Anthranilic Acid [cytosol] | several | - | - | -
TLF_A_M5tepp: beta-glucuronidase reaction product export N-(2-Methyl-3-Chloro-5-Hydroxyphenyl)-Anthranilic Acid, periplasmatic | N-(2-Methyl-3-Chloro-5-Hydroxyphenyl)-Anthranilic Acid [cytosol] → N-(2-Methyl-3-Chloro-5-Hydroxyphenyl)-Anthranilic Acid [periplasm] | several | - | - | -
TLF_A_M6tex: N-(2-Carboxy-3-Chlorophenyl)-Anthranilic Acid  diffusion extracellular to periplasm | N-(2-Carboxy-3-Chlorophenyl)-Anthranilic Acid [extracellular space] ⇌ N-(2-Carboxy-3-Chlorophenyl)-Anthranilic Acid [periplasm] | several | - | - | -
TLF_A_M6t2pp: Glucuronate transport in via proton symport N-(2-Carboxy-3-Chlorophenyl)-Anthranilic Acid, periplasmatic | H+ [periplasm] + N-(2-Carboxy-3-Chlorophenyl)-Anthranilic Acid [periplasm] → H+ [cytosol] + N-(2-Carboxy-3-Chlorophenyl)-Anthranilic Acid [cytosol] | several | - | - | -
TLF_A_M9tex: N-(2-Methyl-3-Chloro-4-Metoxyphenyl)-Anthranilic Acid  diffusion extracellular to periplasm | N-(2-Methyl-3-Chloro-4-Metoxyphenyl)-Anthranilic Acid [extracellular space] ⇌ N-(2-Methyl-3-Chloro-4-Metoxyphenyl)-Anthranilic Acid [periplasm] | several | - | - | -
TLF_A_M9t2pp: Glucuronate transport in via proton symport N-(2-Methyl-3-Chloro-4-Metoxyphenyl)-Anthranilic Acid, periplasmatic | H+ [periplasm] + N-(2-Methyl-3-Chloro-4-Metoxyphenyl)-Anthranilic Acid [periplasm] → H+ [cytosol] + N-(2-Methyl-3-Chloro-4-Metoxyphenyl)-Anthranilic Acid [cytosol] | several | - | - | -
TLF_Atepp: beta-glucuronidase reaction product export Tolfenamic Acid, periplasmatic | Tolfenamic Acid [cytosol] → Tolfenamic Acid [periplasm] | several | - | - | -
TLF_Atex: Tolfenamic Acid diffusion extracellular to periplasm | Tolfenamic Acid [extracellular space] ⇌ Tolfenamic Acid [periplasm] | several | - | - | -
TLMS_GLCtex: Telmisartan Glucuronide diffusion extracellular to periplasm | Telmisartan Glucuronide [extracellular space] ⇌ Telmisartan Glucuronide [periplasm] | several | - | - | -
TLMS_GLCt2pp: Glucuronate transport in via proton symport Telmisartan Glucuronide, periplasmatic | H+ [periplasm] + Telmisartan Glucuronide [periplasm] → H+ [cytosol] + Telmisartan Glucuronide [cytosol] | several | - | - | -
TLMStepp: beta-glucuronidase reaction product export Telmisartan, periplasmatic | Telmisartan [cytosol] → Telmisartan [periplasm] | several | - | - | -
TLMStex: Telmisartan diffusion extracellular to periplasm | Telmisartan [extracellular space] ⇌ Telmisartan [periplasm] | several | - | - | -
TMACMPtepp: beta-glucuronidase reaction product export thiomethyl-conjugate-acetaminophen, periplasmatic | thiomethyl-conjugate-acetaminophen [cytosol] → thiomethyl-conjugate-acetaminophen [periplasm] | several | - | - | -
TMACMPtex: thiomethyl-conjugate-acetaminophen diffusion extracellular to periplasm | thiomethyl-conjugate-acetaminophen [extracellular space] ⇌ thiomethyl-conjugate-acetaminophen [periplasm] | several | - | - | -
TMAOtex: Trimethylamine N-oxide diffusion extracellular to periplasm | Trimethylamine N-oxide [extracellular space] ⇌ Trimethylamine N-oxide [periplasm] | several | - | - | -
TMAtex: trimethylamine diffusion extracellular to periplasm | trimethylamine [extracellular space] ⇌ trimethylamine [periplasm] | several | - | - | -
TOLCP_AC_GLCtex: Tolcapone N-Acetyl Amino Glucuronide diffusion extracellular to periplasm | Tolcapone N-Acetyl Amino Glucuronide [extracellular space] ⇌ Tolcapone N-Acetyl Amino Glucuronide [periplasm] | several | - | - | -
TOLCP_AC_GLCt2pp: Glucuronate transport in via proton symport Tolcapone N-Acetyl Amino Glucuronide, periplasmatic | H+ [periplasm] + Tolcapone N-Acetyl Amino Glucuronide [periplasm] → H+ [cytosol] + Tolcapone N-Acetyl Amino Glucuronide [cytosol] | several | - | - | -
TOLCP_ACtepp: beta-glucuronidase reaction product export Tolcapone N-Acetyl Amino Metabolite, periplasmatic | Tolcapone N-Acetyl Amino Metabolite [cytosol] → Tolcapone N-Acetyl Amino Metabolite [periplasm] | several | - | - | -
TOLCP_ACtex: Tolcapone N-Acetyl Amino Metabolite diffusion extracellular to periplasm | Tolcapone N-Acetyl Amino Metabolite [extracellular space] ⇌ Tolcapone N-Acetyl Amino Metabolite [periplasm] | several | - | - | -
TOLCP_AM_GLCtex: Tolcapone Amine Glucuronide diffusion extracellular to periplasm | Tolcapone Amine Glucuronide [extracellular space] ⇌ Tolcapone Amine Glucuronide [periplasm] | several | - | - | -
TOLCP_AM_GLCt2pp: Glucuronate transport in via proton symport Tolcapone Amine Glucuronide, periplasmatic | H+ [periplasm] + Tolcapone Amine Glucuronide [periplasm] → H+ [cytosol] + Tolcapone Amine Glucuronide [cytosol] | several | - | - | -
TOLCP_AMtepp: beta-glucuronidase reaction product export Tolcapone Amine Derivative, periplasmatic | Tolcapone Amine Derivative [cytosol] → Tolcapone Amine Derivative [periplasm] | several | - | - | -
TOLCP_AMtex: Tolcapone Amine Derivative diffusion extracellular to periplasm | Tolcapone Amine Derivative [extracellular space] ⇌ Tolcapone Amine Derivative [periplasm] | several | - | - | -
TOLCP_GLCtex: Tolcapone 3-Beta-D-Glucuronide diffusion extracellular to periplasm | Tolcapone 3-Beta-D-Glucuronide [extracellular space] ⇌ Tolcapone 3-Beta-D-Glucuronide [periplasm] | several | - | - | -
TOLCP_GLCt2pp: Glucuronate transport in via proton symport Tolcapone 3-Beta-D-Glucuronide, periplasmatic | H+ [periplasm] + Tolcapone 3-Beta-D-Glucuronide [periplasm] → H+ [cytosol] + Tolcapone 3-Beta-D-Glucuronide [cytosol] | several | - | - | -
TOLCPtepp: beta-glucuronidase reaction product export Tolcapone?Ñ?è, periplasmatic | Tolcapone [cytosol] → Tolcapone [periplasm] | several | - | - | -
TOLCPtex: Tolcapone?Ñ?è diffusion extracellular to periplasm | Tolcapone [extracellular space] ⇌ Tolcapone [periplasm] | several | - | - | -
TPNOHtepp: beta-glucuronidase reaction product export Tempol Hydroxylamine, periplasmatic | Tempol Hydroxylamine [cytosol] → Tempol Hydroxylamine [periplasm] | several | - | - | -
TPNOHtex: Tempol Hydroxylamine diffusion extracellular to periplasm | Tempol Hydroxylamine [extracellular space] ⇌ Tempol Hydroxylamine [periplasm] | several | - | - | -
TPNO_1GLC_4Gtex: Tempol 1-O-Glucuronide And 4-O-Glucoside diffusion extracellular to periplasm | Tempol 1-O-Glucuronide And 4-O-Glucoside [extracellular space] ⇌ Tempol 1-O-Glucuronide And 4-O-Glucoside [periplasm] | several | - | - | -
TPNO_1GLC_4Gt2pp: Glucuronate transport in via proton symport Tempol 1-O-Glucuronide And 4-O-Glucoside, periplasmatic | H+ [periplasm] + Tempol 1-O-Glucuronide And 4-O-Glucoside [periplasm] → H+ [cytosol] + Tempol 1-O-Glucuronide And 4-O-Glucoside [cytosol] | several | - | - | -
TPNO_4GLCtex: Tempol 4-O-Glucuronide diffusion extracellular to periplasm | Tempol 4-O-Glucuronide [extracellular space] ⇌ Tempol 4-O-Glucuronide [periplasm] | several | - | - | -
TPNO_4GLCt2pp: Glucuronate transport in via proton symport Tempol 4-O-Glucuronide, periplasmatic | H+ [periplasm] + Tempol 4-O-Glucuronide [periplasm] → H+ [cytosol] + Tempol 4-O-Glucuronide [cytosol] | several | - | - | -
TPNO_4Gtepp: beta-glucuronidase reaction product export Tempol 4-O-Glucoside, periplasmatic | Tempol 4-O-Glucoside [cytosol] → Tempol 4-O-Glucoside [periplasm] | several | - | - | -
TPNO_4Gtex: Tempol 4-O-Glucoside diffusion extracellular to periplasm | Tempol 4-O-Glucoside [extracellular space] ⇌ Tempol 4-O-Glucoside [periplasm] | several | - | - | -
TREtex: Trehalose diffusion extracellular to periplasm | Trehalose [extracellular space] ⇌ Trehalose [periplasm] | several | - | - | -
TREptspp: trehalose transport via PEP:Pyr PTS, periplasmatic | Phosphoenolpyruvate [cytosol] + Trehalose [periplasm] → Pyruvate [cytosol] + alpha,alpha-Trehalose 6-phosphate [cytosol] | several | 2.7.1.69 | - | -
TRP_Ltex: L-tryptophan diffusion extracellular to periplasm | L-tryptophan [extracellular space] ⇌ L-tryptophan [periplasm] | several | - | - | -
TRPt2rpp: L-tryptophan reversible transport via proton symport, periplasmatic | H+ [periplasm] + L-tryptophan [periplasm] ⇌ H+ [cytosol] + L-tryptophan [cytosol] | several | - | - | -
TSACMGLUCtex: thiomethyl-sulphoxide-acetaminophen-glucuronide diffusion extracellular to periplasm | thiomethyl-sulphoxide-acetaminophen-glucuronide [extracellular space] ⇌ thiomethyl-sulphoxide-acetaminophen-glucuronide [periplasm] | several | - | - | -
TSACMGLUCt2pp: Glucuronate transport in via proton symport thiomethyl-sulphoxide-acetaminophen-glucuronide, periplasmatic | H+ [periplasm] + thiomethyl-sulphoxide-acetaminophen-glucuronide [periplasm] → H+ [cytosol] + thiomethyl-sulphoxide-acetaminophen-glucuronide [cytosol] | several | - | - | -
TSULtex: thiosulfate(2-) diffusion extracellular to periplasm | thiosulfate(2-) [extracellular space] ⇌ thiosulfate(2-) [periplasm] | several | - | - | -
TSULabcpp: thiosulfate transport via ABC system, periplasmatic | ATP [cytosol] + H2O [cytosol] + thiosulfate(2-) [periplasm] → ADP [cytosol] + H+ [cytosol] + phosphate [cytosol] + thiosulfate(2-) [cytosol] | several | 3.6.3.25 | - | -
TTDCAtex: tetradecanoate (n-C14:0) diffusion extracellular to periplasm | tetradecanoate (n-C14:0) [extracellular space] ⇌ tetradecanoate (n-C14:0) [periplasm] | several | - | - | -
TTDCAt2pp: Tetradecanoate transport via proton symport, periplasmatic | H+ [periplasm] + tetradecanoate (n-C14:0) [periplasm] → H+ [cytosol] + tetradecanoate (n-C14:0) [cytosol] | several | - | - | -
TYR_Ltex: L-tyrosine diffusion extracellular to periplasm | L-tyrosine [extracellular space] ⇌ L-tyrosine [periplasm] | several | - | - | -
TYRt2rpp: L-tyrosine reversible transport via proton symport, periplasmatic | H+ [periplasm] + L-tyrosine [periplasm] ⇌ H+ [cytosol] + L-tyrosine [cytosol] | several | - | - | -
URAtex: uracil diffusion extracellular to periplasm | uracil [extracellular space] ⇌ uracil [periplasm] | several | - | - | -
URAt2pp: uracil transport in via proton symport, periplasmatic | H+ [periplasm] + uracil [periplasm] → H+ [cytosol] + uracil [cytosol] | several | - | - | -
URItex: Uridine diffusion extracellular to periplasm | Uridine [extracellular space] ⇌ Uridine [periplasm] | several | - | - | -
URIt2rpp: Uridine Transport in via Proton Symport Reversible, periplasmatic | H+ [periplasm] + Uridine [periplasm] ⇌ H+ [cytosol] + Uridine [cytosol] | several | - | - | -
URIt4pp: Uridine Transport in via Sodium Symport, periplasmatic | Sodium [periplasm] + Uridine [periplasm] → Sodium [cytosol] + Uridine [cytosol] | several | - | - | -
VAL_Ltex: L-valine diffusion extracellular to periplasm | L-valine [extracellular space] ⇌ L-valine [periplasm] | several | - | - | -
VALabcpp: L-valine transport via ABC system, periplasmatic | ATP [cytosol] + H2O [cytosol] + L-valine [periplasm] → ADP [cytosol] + H+ [cytosol] + phosphate [cytosol] + L-valine [cytosol] | several | - | - | -
VALt2rpp: L-valine reversible transport via proton symport, periplasmatic | H+ [periplasm] + L-valine [periplasm] ⇌ H+ [cytosol] + L-valine [cytosol] | several | - | - | -
XANtex: Xanthine diffusion extracellular to periplasm | Xanthine [extracellular space] ⇌ Xanthine [periplasm] | several | - | - | -
XANt2pp: xanthine transport in via proton symport, periplasmatic | H+ [periplasm] + Xanthine [periplasm] → H+ [cytosol] + Xanthine [cytosol] | several | - | - | -
XTSNtex: xanthosine diffusion extracellular to periplasm | xanthosine [extracellular space] ⇌ xanthosine [periplasm] | several | - | - | -
XTSNt2rpp: Xanthosine transport via proton symport (periplasm), periplasmatic | H+ [periplasm] + xanthosine [periplasm] ⇌ H+ [cytosol] + xanthosine [cytosol] | several | - | - | -
XYL_Dtex: aldehydo-D-xylose diffusion extracellular to periplasm | aldehydo-D-xylose [extracellular space] ⇌ aldehydo-D-xylose [periplasm] | several | - | - | -
XYLabcpp: D-xylose transport via ABC system, periplasmatic | ATP [cytosol] + H2O [cytosol] + aldehydo-D-xylose [periplasm] → ADP [cytosol] + H+ [cytosol] + phosphate [cytosol] + aldehydo-D-xylose [cytosol] | several | - | - | -
XYLtpp: D-Xylose Reversible Transport, periplasmatic | aldehydo-D-xylose [periplasm] ⇌ aldehydo-D-xylose [cytosol] | several | - | - | -
ZN2tex: Zinc diffusion extracellular to periplasm | Zinc [extracellular space] ⇌ Zinc [periplasm] | several | - | - | -
ZNabcpp: zinc transport via ABC system, periplasmatic | ATP [cytosol] + H2O [cytosol] + Zinc [periplasm] → ADP [cytosol] + H+ [cytosol] + phosphate [cytosol] + Zinc [cytosol] | several | 3.6.3.5 | - | -